Pathway: Biosynthesis of secondary metabolites - Serratia sp. AS13 (part 1 of 3)
KEGG pathway sra01110
Organism: Serratia sp. AS13 (Prokaryotes > Bacteria > Enterobacteria > Serratia)
Derived from the reference map by orthology, which does not show that the pathway is active here.
Class: Pathway map

## Heme biosynthesis, plants and bacteria, glutamate => heme (module M00121, complete in this genome)
1. L-Glutamate <=> L-Glutamyl-tRNA(Glu). tRNA(Glu) + L-Glutamate + ATP <=> L-Glutamyl-tRNA(Glu) + Diphosphate + AMP (R05578, EC 6.1.1.17). Catalysed by glutamyl-tRNA synthetase: SerAS13_3612.
2. L-Glutamyl-tRNA(Glu) <=> (S)-4-Amino-5-oxopentanoate. L-Glutamyl-tRNA(Glu) + NADPH + H+ <=> (S)-4-Amino-5-oxopentanoate + tRNA(Glu) + NADP+ (R04109, EC 1.2.1.70). Catalysed by glutamyl-tRNA reductase: SerAS13_1942.
3. (S)-4-Amino-5-oxopentanoate <=> 5-Aminolevulinate. 5-Aminolevulinate <=> (S)-4-Amino-5-oxopentanoate (R02272, EC 5.4.3.8). Catalysed by glutamate-1-semialdehyde 2,1-aminomutase: SerAS13_0716.
4. 5-Aminolevulinate <=> Porphobilinogen. 2 5-Aminolevulinate <=> Porphobilinogen + 2 H2O (R00036, EC 4.2.1.24). Catalysed by porphobilinogen synthase: SerAS13_0210.
5. Porphobilinogen <=> Hydroxymethylbilane. 4 Porphobilinogen + H2O <=> Hydroxymethylbilane + 4 Ammonia (R00084, EC 2.5.1.61). Catalysed by hydroxymethylbilane synthase: SerAS13_0138.
6. Hydroxymethylbilane <=> Uroporphyrinogen III. Hydroxymethylbilane <=> Uroporphyrinogen III + H2O (R03165, EC 4.2.1.75). Catalysed by uroporphyrinogen-III synthase: SerAS13_0137.
7. Uroporphyrinogen III <=> Coproporphyrinogen III. Uroporphyrinogen III <=> Coproporphyrinogen III + 4 CO2 (R03197, EC 4.1.1.37). Catalysed by uroporphyrinogen decarboxylase: SerAS13_0248.
8. Coproporphyrinogen III <=> Protoporphyrinogen IX. Coproporphyrinogen III + Oxygen <=> Protoporphyrinogen IX + 2 CO2 + 2 H2O (R03220, EC 1.3.3.3). Catalysed by coproporphyrinogen III oxidase: SerAS13_3660. Alternatively: Coproporphyrinogen III + 2 S-Adenosyl-L-methionine <=> Protoporphyrinogen IX + 2 CO2 + 2 L-Methionine + 2 5'-Deoxyadenosine (R06895, EC 1.3.98.3). Catalysed by oxygen-independent coproporphyrinogen III oxidase: SerAS13_4971.
9. Protoporphyrinogen IX <=> Protoporphyrin. Protoporphyrinogen IX + 3 Quinone <=> Protoporphyrin + 3 Hydroquinone (R09489, EC 1.3.5.3). Catalysed by menaquinone-dependent protoporphyrinogen oxidase: SerAS13_0221.
10. Protoporphyrin <=> Heme. Protoporphyrin + Fe2+ <=> Heme + 2 H+ (R00310, EC 4.98.1.1). Catalysed by protoporphyrin/coproporphyrin ferrochelatase: SerAS13_1071.

## Prodigiosin biosynthesis, L-proline => prodigiosin (module M00837, complete in this genome)
1. L-Proline <=> L-Prolyl-[pcp]. L-Proline + Peptidyl-carrier protein + ATP <=> L-Prolyl-[pcp] + AMP + Diphosphate (R06746, EC 6.2.1.53). Catalysed by L-proline---[L-prolyl-carrier protein] ligase: SerAS13_1746; peptidyl carrier protein: SerAS13_1748.
2. L-Prolyl-[pcp] <=> Pyrrole-2-carbonyl-[pcp]. L-Prolyl-[pcp] + 2 Electron-transferring flavoprotein <=> Pyrrole-2-carbonyl-[pcp] + 2 Reduced electron-transferring flavoprotein (R06747, EC 1.3.8.14). Catalysed by L-prolyl-PCP dehydrogenase: SerAS13_1754.
3. Pyrrole-2-carbonyl-[pcp] <=> Pyrrolyl-2-carboxyl-S-[acyl-carrier protein]. Pyrrole-2-carbonyl-[pcp] + Acyl-carrier protein <=> Pyrrolyl-2-carboxyl-S-[acyl-carrier protein] + Peptidyl-carrier protein (R11665, EC 2.3.1.-). Catalysed by beta-ketoacyl ACP synthase: SerAS13_1745.
4. Pyrrolyl-2-carboxyl-S-[acyl-carrier protein] <=> 4-Hydroxy-2,2'-bipyrrole-5-methanol. Pyrrolyl-2-carboxyl-S-[acyl-carrier protein] + Malonyl-CoA + L-Serine <=> 4-Hydroxy-2,2'-bipyrrole-5-methanol + CoA + Acyl-carrier protein + 2 CO2 + H2O (R11667). Catalysed by 4-hydroxy-2,2'-bipyrrole-5-methanol synthase: SerAS13_1747.
5. 4-Hydroxy-2,2'-bipyrrole-5-methanol <=> 4-Hydroxy-2,2'-bipyrrole-5-carbaldehyde. 4-Hydroxy-2,2'-bipyrrole-5-methanol + NADP+ <=> 4-Hydroxy-2,2'-bipyrrole-5-carbaldehyde + NADPH + H+ (R11668). Catalysed by 4-hydroxy-2,2'-bipyrrole-5-methanol dehydrogenase: SerAS13_1742. Alternatively: 4-Hydroxy-2,2'-bipyrrole-5-methanol + NAD+ <=> 4-Hydroxy-2,2'-bipyrrole-5-carbaldehyde + NADH + H+ (R11669). Catalysed by 4-hydroxy-2,2'-bipyrrole-5-methanol dehydrogenase: SerAS13_1742.
6. 4-Hydroxy-2,2'-bipyrrole-5-carbaldehyde <=> 4-Methoxy-2,2'-bipyrrole-5-carbaldehyde. 4-Hydroxy-2,2'-bipyrrole-5-carbaldehyde + S-Adenosyl-L-methionine <=> 4-Methoxy-2,2'-bipyrrole-5-carbaldehyde + S-Adenosyl-L-homocysteine (R11670, EC 2.1.1.-). Catalysed by 4-hydroxy-2,2'-bipyrrole-5-carbaldehyde O-methyltransferase: SerAS13_1749.
7. New starting compound: trans-2-Octenal <=> (S)-3-Acetyloctanal. Pyruvate + trans-2-Octenal <=> (S)-3-Acetyloctanal + CO2 (R11141, EC 2.2.1.12). Catalysed by 3-acetyloctanal synthase: SerAS13_1751.
8. (S)-3-Acetyloctanal <=> 2-Methyl-3-n-amyl-dihydropyrrole. (S)-3-Acetyloctanal + Amino acid <=> 2-Methyl-3-n-amyl-dihydropyrrole + 2-Oxo acid (R11672, EC 2.6.1.-). Catalysed by 3-acetyloctanal aminotransferase: SerAS13_1750.
9. 2-Methyl-3-n-amyl-dihydropyrrole <=> 2-Methyl-3-n-amyl-pyrrole. 2-Methyl-3-n-amyl-dihydropyrrole + FAD <=> 2-Methyl-3-n-amyl-pyrrole + FADH2 (R11661). Catalysed by 2-methyl-3-n-amyl-dihydropyrrolel dehydrogenase: SerAS13_1753.
10. 4-Methoxy-2,2'-bipyrrole-5-carbaldehyde + 2-Methyl-3-n-amyl-pyrrole <=> Prodigiosin. 4-Methoxy-2,2'-bipyrrole-5-carbaldehyde + 2-Methyl-3-n-amyl-pyrrole + ATP <=> Prodigiosin + ADP + Orthophosphate (R11662). Catalysed by prodigiosin/undecylprodigiosin synthetase: SerAS13_1752.

## Valine/isoleucine biosynthesis, pyruvate => valine / 2-oxobutanoate => isoleucine (module M00019, complete in this genome)
1. Pyruvate <=> (S)-2-Acetolactate. (S)-2-Acetolactate + CO2 <=> 2 Pyruvate (R00226, EC 2.2.1.6). Catalysed by acetolactate synthase I/II/III large subunit: SerAS13_0668, SerAS13_0682, SerAS13_3493, SerAS13_3627, SerAS13_4163, SerAS13_4854; acetolactate synthase I/III small subunit: SerAS13_0667, SerAS13_0683; acetolactate synthase II small subunit: SerAS13_4853.
2. (S)-2-Acetolactate <=> 3-Hydroxy-3-methyl-2-oxobutanoic acid (R05071, EC 1.1.1.86). Catalysed by ketol-acid reductoisomerase: SerAS13_4847.
3. 3-Hydroxy-3-methyl-2-oxobutanoic acid <=> (R)-2,3-Dihydroxy-3-methylbutanoate. (R)-2,3-Dihydroxy-3-methylbutanoate + NADP+ <=> 3-Hydroxy-3-methyl-2-oxobutanoic acid + NADPH + H+ (R04440, EC 1.1.1.86). Catalysed by ketol-acid reductoisomerase: SerAS13_4847.
* Alternative to steps 2-3: (S)-2-Acetolactate => (R)-2,3-Dihydroxy-3-methylbutanoate. (R)-2,3-Dihydroxy-3-methylbutanoate + NADP+ <=> (S)-2-Acetolactate + NADPH + H+ (R04439, EC 1.1.1.86). Catalysed by ketol-acid reductoisomerase: SerAS13_4847.
4. (R)-2,3-Dihydroxy-3-methylbutanoate <=> 3-Methyl-2-oxobutanoic acid. (R)-2,3-Dihydroxy-3-methylbutanoate <=> 3-Methyl-2-oxobutanoic acid + H2O (R04441, EC 4.2.1.9). Catalysed by dihydroxy-acid dehydratase: SerAS13_4303, SerAS13_4851.
5. 3-Methyl-2-oxobutanoic acid <=> L-Valine. L-Valine + 2-Oxoglutarate <=> 3-Methyl-2-oxobutanoic acid + L-Glutamate (R01214, EC 2.6.1.42). Catalysed by branched-chain amino acid aminotransferase: SerAS13_4298, SerAS13_4852.
6. New starting compound: 2-Oxobutanoate <=> (S)-2-Aceto-2-hydroxybutanoate. Pyruvate + 2-Oxobutanoate <=> (S)-2-Aceto-2-hydroxybutanoate + CO2 (R08648, EC 2.2.1.6). Catalysed by acetolactate synthase I/II/III large subunit: SerAS13_0668, SerAS13_0682, SerAS13_3493, SerAS13_3627, SerAS13_4163, SerAS13_4854; acetolactate synthase I/III small subunit: SerAS13_0667, SerAS13_0683; acetolactate synthase II small subunit: SerAS13_4853.
7. (S)-2-Aceto-2-hydroxybutanoate <=> (R)-3-Hydroxy-3-methyl-2-oxopentanoate (R05069, EC 1.1.1.86). Catalysed by ketol-acid reductoisomerase: SerAS13_4847.
8. (R)-3-Hydroxy-3-methyl-2-oxopentanoate <=> (R)-2,3-Dihydroxy-3-methylpentanoate. (R)-2,3-Dihydroxy-3-methylpentanoate + NADP+ <=> (R)-3-Hydroxy-3-methyl-2-oxopentanoate + NADPH + H+ (R05068, EC 1.1.1.86). Catalysed by ketol-acid reductoisomerase: SerAS13_4847.
9. (R)-2,3-Dihydroxy-3-methylpentanoate <=> (S)-3-Methyl-2-oxopentanoic acid. (R)-2,3-Dihydroxy-3-methylpentanoate <=> (S)-3-Methyl-2-oxopentanoic acid + H2O (R05070, EC 4.2.1.9). Catalysed by dihydroxy-acid dehydratase: SerAS13_4303, SerAS13_4851.
10. (S)-3-Methyl-2-oxopentanoic acid <=> L-Isoleucine. L-Isoleucine + 2-Oxoglutarate <=> (S)-3-Methyl-2-oxopentanoic acid + L-Glutamate (R02199, EC 2.6.1.42). Catalysed by branched-chain amino acid aminotransferase: SerAS13_4298, SerAS13_4852.

## Histidine biosynthesis, PRPP => histidine (module M00026, complete in this genome)
1. 5-Phospho-alpha-D-ribose 1-diphosphate <=> 1-(5-Phospho-D-ribosyl)-ATP. 1-(5-Phospho-D-ribosyl)-ATP + Diphosphate <=> ATP + 5-Phospho-alpha-D-ribose 1-diphosphate (R01071, EC 2.4.2.17). Catalysed by ATP phosphoribosyltransferase: SerAS13_1588.
2. 1-(5-Phospho-D-ribosyl)-ATP <=> Phosphoribosyl-AMP. 1-(5-Phospho-D-ribosyl)-ATP + H2O <=> Phosphoribosyl-AMP + Diphosphate (R04035, EC 3.6.1.31). Catalysed by phosphoribosyl-AMP cyclohydrolase / phosphoribosyl-ATP pyrophosphohydrolase: SerAS13_1581.
3. Phosphoribosyl-AMP <=> 5-(5-Phospho-D-ribosylaminoformimino)-1-(5-phosphoribosyl)-imidazole-4-carboxamide. Phosphoribosyl-AMP + H2O <=> 5-(5-Phospho-D-ribosylaminoformimino)-1-(5-phosphoribosyl)-imidazole-4-carboxamide (R04037, EC 3.5.4.19). Catalysed by phosphoribosyl-AMP cyclohydrolase / phosphoribosyl-ATP pyrophosphohydrolase: SerAS13_1581.
4. 5-(5-Phospho-D-ribosylaminoformimino)-1-(5-phosphoribosyl)-imidazole-4-carboxamide <=> N-(5'-Phospho-D-1'-ribulosylformimino)-5-amino-1-(5''-phospho-D-ribosyl)-4-imidazolecarboxamide (R04640, EC 5.3.1.16). Catalysed by phosphoribosylformimino-5-aminoimidazole carboxamide ribotide isomerase: SerAS13_1583.
5. N-(5'-Phospho-D-1'-ribulosylformimino)-5-amino-1-(5''-phospho-D-ribosyl)-4-imidazolecarboxamide <=> D-erythro-1-(Imidazol-4-yl)glycerol 3-phosphate. N-(5'-Phospho-D-1'-ribulosylformimino)-5-amino-1-(5''-phospho-D-ribosyl)-4-imidazolecarboxamide + L-Glutamine <=> D-erythro-1-(Imidazol-4-yl)glycerol 3-phosphate + 1-(5'-Phosphoribosyl)-5-amino-4-imidazolecarboxamide + L-Glutamate (R04558, EC 4.3.2.10). Catalysed by imidazole glycerol-phosphate synthase subunit HisF: SerAS13_1582; imidazole glycerol-phosphate synthase subunit HisH: SerAS13_1584.
6. D-erythro-1-(Imidazol-4-yl)glycerol 3-phosphate <=> 3-(Imidazol-4-yl)-2-oxopropyl phosphate. D-erythro-1-(Imidazol-4-yl)glycerol 3-phosphate <=> 3-(Imidazol-4-yl)-2-oxopropyl phosphate + H2O (R03457, EC 4.2.1.19). Catalysed by imidazoleglycerol-phosphate dehydratase / histidinol-phosphatase: SerAS13_1585.
7. 3-(Imidazol-4-yl)-2-oxopropyl phosphate <=> L-Histidinol phosphate. L-Histidinol phosphate + 2-Oxoglutarate <=> 3-(Imidazol-4-yl)-2-oxopropyl phosphate + L-Glutamate (R03243, EC 2.6.1.9). Catalysed by histidinol-phosphate aminotransferase: SerAS13_1586, SerAS13_2024.
8. L-Histidinol phosphate <=> L-Histidinol. L-Histidinol phosphate + H2O <=> L-Histidinol + Orthophosphate (R03013, EC 3.1.3.15). Catalysed by imidazoleglycerol-phosphate dehydratase / histidinol-phosphatase: SerAS13_1585; histidinol-phosphatase: SerAS13_1597.
9. L-Histidinol <=> L-Histidinal. L-Histidinol + NAD+ <=> L-Histidinal + NADH + H+ (R03012, EC 1.1.1.23). Catalysed by histidinol dehydrogenase: SerAS13_1587, SerAS13_2031.
10. L-Histidinal <=> L-Histidine. L-Histidinal + H2O + NAD+ <=> L-Histidine + NADH + H+ (R01163, EC 1.1.1.23). Catalysed by histidinol dehydrogenase: SerAS13_1587, SerAS13_2031.

## Riboflavin biosynthesis, plants and bacteria, GTP => riboflavin/FMN/FAD (module M00125, complete in this genome)
1. GTP <=> 2,5-Diamino-6-(5-phospho-D-ribosylamino)pyrimidin-4(3H)-one. GTP + 4 H2O <=> Formate + 2,5-Diamino-6-(5-phospho-D-ribosylamino)pyrimidin-4(3H)-one + 2 Orthophosphate (R00425, EC 3.5.4.25). Catalysed by GTP cyclohydrolase II: SerAS13_2650.
2. 2,5-Diamino-6-(5-phospho-D-ribosylamino)pyrimidin-4(3H)-one <=> 5-Amino-6-(5'-phosphoribosylamino)uracil. 2,5-Diamino-6-(5-phospho-D-ribosylamino)pyrimidin-4(3H)-one + H2O <=> 5-Amino-6-(5'-phosphoribosylamino)uracil + Ammonia (R03459, EC 3.5.4.26). Catalysed by diaminohydroxyphosphoribosylaminopyrimidine deaminase / 5-amino-6-(5-phosphoribosylamino)uracil reductase: SerAS13_0985.
3. 5-Amino-6-(5'-phosphoribosylamino)uracil <=> 5-Amino-6-(5'-phospho-D-ribitylamino)uracil. 5-Amino-6-(5'-phospho-D-ribitylamino)uracil + NADP+ <=> 5-Amino-6-(5'-phosphoribosylamino)uracil + NADPH + H+ (R03458, EC 1.1.1.193). Catalysed by diaminohydroxyphosphoribosylaminopyrimidine deaminase / 5-amino-6-(5-phosphoribosylamino)uracil reductase: SerAS13_0985.
4. 5-Amino-6-(5'-phospho-D-ribitylamino)uracil <=> 5-Amino-6-(1-D-ribitylamino)uracil. 5-Amino-6-(5'-phospho-D-ribitylamino)uracil + H2O <=> 5-Amino-6-(1-D-ribitylamino)uracil + Orthophosphate (R07280, EC 3.1.3.104). Catalysed by FMN hydrolase / 5-amino-6-(5-phospho-D-ribitylamino)uracil phosphatase: SerAS13_0145.
5. New starting compound: D-Ribulose 5-phosphate <=> L-3,4-Dihydroxybutan-2-one 4-phosphate. D-Ribulose 5-phosphate <=> L-3,4-Dihydroxybutan-2-one 4-phosphate + Formate (R07281, EC 4.1.99.12). Catalysed by 3,4-dihydroxy 2-butanone 4-phosphate synthase: SerAS13_4395.
6. 5-Amino-6-(1-D-ribitylamino)uracil + L-3,4-Dihydroxybutan-2-one 4-phosphate <=> 6,7-Dimethyl-8-(D-ribityl)lumazine. 5-Amino-6-(1-D-ribitylamino)uracil + L-3,4-Dihydroxybutan-2-one 4-phosphate <=> 6,7-Dimethyl-8-(D-ribityl)lumazine + 2 H2O + Orthophosphate (R04457, EC 2.5.1.78). Catalysed by 6,7-dimethyl-8-ribityllumazine synthase: SerAS13_0986.
7. 6,7-Dimethyl-8-(D-ribityl)lumazine <=> Riboflavin. 2 6,7-Dimethyl-8-(D-ribityl)lumazine <=> Riboflavin + 5-Amino-6-(1-D-ribitylamino)uracil (R00066, EC 2.5.1.9). Catalysed by riboflavin synthase: SerAS13_2133.
8. Riboflavin <=> FMN. ATP + Riboflavin <=> ADP + FMN (R00549, EC 2.7.1.26). Catalysed by riboflavin kinase / FMN adenylyltransferase: SerAS13_0637.
9. FMN <=> FAD. ATP + FMN <=> Diphosphate + FAD (R00161, EC 2.7.7.2). Catalysed by riboflavin kinase / FMN adenylyltransferase: SerAS13_0637.

## Menaquinone biosynthesis, chorismate (+ polyprenyl-PP) => menaquinol (module M00116, complete in this genome)
1. Chorismate <=> Isochorismate (R01717, EC 5.4.4.2). Catalysed by isochorismate synthase: SerAS13_3616; menaquinone-specific isochorismate synthase: SerAS13_3482.
2. Isochorismate <=> 2-Succinyl-5-enolpyruvyl-6-hydroxy-3-cyclohexene-1-carboxylate. Isochorismate + 2-Oxoglutarate <=> 2-Succinyl-5-enolpyruvyl-6-hydroxy-3-cyclohexene-1-carboxylate + CO2 (R08165, EC 2.2.1.9). Catalysed by 2-succinyl-5-enolpyruvyl-6-hydroxy-3-cyclohexene-1-carboxylate synthase: SerAS13_3481.
3. 2-Succinyl-5-enolpyruvyl-6-hydroxy-3-cyclohexene-1-carboxylate <=> (1R,6R)-6-Hydroxy-2-succinylcyclohexa-2,4-diene-1-carboxylate. 2-Succinyl-5-enolpyruvyl-6-hydroxy-3-cyclohexene-1-carboxylate <=> (1R,6R)-6-Hydroxy-2-succinylcyclohexa-2,4-diene-1-carboxylate + Pyruvate (R08166, EC 4.2.99.20). Catalysed by 2-succinyl-6-hydroxy-2,4-cyclohexadiene-1-carboxylate synthase: SerAS13_3480.
4. (1R,6R)-6-Hydroxy-2-succinylcyclohexa-2,4-diene-1-carboxylate <=> 2-Succinylbenzoate. 2-Succinylbenzoate + H2O <=> (1R,6R)-6-Hydroxy-2-succinylcyclohexa-2,4-diene-1-carboxylate (R04031, EC 4.2.1.113). Catalysed by o-succinylbenzoate synthase: SerAS13_3478.
5. 2-Succinylbenzoate <=> 2-Succinylbenzoyl-CoA. ATP + 2-Succinylbenzoate + CoA <=> AMP + Diphosphate + 2-Succinylbenzoyl-CoA (R04030, EC 6.2.1.26). Catalysed by o-succinylbenzoate---CoA ligase: SerAS13_3477.
6. 2-Succinylbenzoyl-CoA <=> 1,4-Dihydroxy-2-naphthoyl-CoA. 2-Succinylbenzoyl-CoA <=> 1,4-Dihydroxy-2-naphthoyl-CoA + H2O (R07263, EC 4.1.3.36). Catalysed by naphthoate synthase: SerAS13_3479.
7. 1,4-Dihydroxy-2-naphthoyl-CoA <=> 1,4-Dihydroxy-2-naphthoate. 1,4-Dihydroxy-2-naphthoyl-CoA + H2O <=> 1,4-Dihydroxy-2-naphthoate + CoA (R07262, EC 3.1.2.28). Catalysed by 1,4-dihydroxy-2-naphthoyl-CoA hydrolase: SerAS13_2120.
8. 1,4-Dihydroxy-2-naphthoate + all-trans-Polyprenyl diphosphate <=> Demethylmenaquinol. all-trans-Polyprenyl diphosphate + 1,4-Dihydroxy-2-naphthoate <=> Demethylmenaquinol + Diphosphate + CO2 (R10757, EC 2.5.1.74). Catalysed by 1,4-dihydroxy-2-naphthoate polyprenyltransferase: SerAS13_4891.
9. Demethylmenaquinol <=> Menaquinol. Demethylmenaquinol + S-Adenosyl-L-methionine <=> Menaquinol + S-Adenosyl-L-homocysteine (R09736, EC 2.1.1.163). Catalysed by demethylmenaquinone methyltransferase / 2-methoxy-6-polyprenyl-1,4-benzoquinol methylase: SerAS13_0203.

## Ubiquinone biosynthesis, prokaryotes, chorismate (+ polyprenyl-PP) => ubiquinol (module M00117, complete in this genome)
1. Chorismate <=> 4-Hydroxybenzoate. 4-Hydroxybenzoate + Pyruvate <=> Chorismate (R01302, EC 4.1.3.40). Catalysed by chorismate lyase: SerAS13_4569.
2. 4-Hydroxybenzoate + all-trans-Polyprenyl diphosphate <=> 4-Hydroxy-3-polyprenylbenzoate. all-trans-Polyprenyl diphosphate + 4-Hydroxybenzoate <=> 4-Hydroxy-3-polyprenylbenzoate + Diphosphate (R05000, EC 2.5.1.39). Catalysed by 4-hydroxybenzoate polyprenyltransferase: SerAS13_4568.
3. 4-Hydroxy-3-polyprenylbenzoate <=> 2-Polyprenylphenol. 2-Polyprenylphenol + CO2 <=> 4-Hydroxy-3-polyprenylbenzoate (R04985, EC 4.1.1.98). Catalysed by 4-hydroxy-3-polyprenylbenzoate decarboxylase: SerAS13_0213; flavin prenyltransferase: SerAS13_3527.
4. 2-Polyprenylphenol <=> 2-Polyprenyl-6-hydroxyphenol. 2-Polyprenylphenol + NADPH + H+ + Oxygen <=> 2-Polyprenyl-6-hydroxyphenol + NADP+ + H2O (R08768, EC 1.14.13.240). Catalysed by 2-polyprenylphenol 6-hydroxylase: SerAS13_4125.
5. 2-Polyprenyl-6-hydroxyphenol <=> 2-Polyprenyl-6-methoxyphenol. 2-Polyprenyl-6-hydroxyphenol + S-Adenosyl-L-methionine <=> 2-Polyprenyl-6-methoxyphenol + S-Adenosyl-L-homocysteine (R08769, EC 2.1.1.222). Catalysed by 2-polyprenyl-6-hydroxyphenyl methylase / 3-demethylubiquinone-9 3-methyltransferase: SerAS13_3468.
6. 2-Polyprenyl-6-methoxyphenol <=> 2-Methoxy-6-all-trans-polyprenyl-1,4-benzoquinol. 2-Polyprenyl-6-methoxyphenol + Oxygen <=> 2-Methoxy-6-all-trans-polyprenyl-1,4-benzoquinol + H2O (R12658, EC 1.14.13.-). Catalysed by 2-octaprenyl-6-methoxyphenol hydroxylase: SerAS13_4126.
7. 2-Methoxy-6-all-trans-polyprenyl-1,4-benzoquinol <=> 5-Methoxy-2-methyl-3-(all-trans-polyprenyl)benzene-1,4-diol. S-Adenosyl-L-methionine + 2-Methoxy-6-all-trans-polyprenyl-1,4-benzoquinol <=> S-Adenosyl-L-homocysteine + 5-Methoxy-2-methyl-3-(all-trans-polyprenyl)benzene-1,4-diol (R09737, EC 2.1.1.201). Catalysed by demethylmenaquinone methyltransferase / 2-methoxy-6-polyprenyl-1,4-benzoquinol methylase: SerAS13_0203.
8. 5-Methoxy-2-methyl-3-(all-trans-polyprenyl)benzene-1,4-diol <=> 3-Demethylubiquinol. 5-Methoxy-2-methyl-3-(all-trans-polyprenyl)benzene-1,4-diol + Reduced acceptor + Oxygen <=> 3-Demethylubiquinol + Acceptor + H2O (R12067, EC 1.14.99.60). Catalysed by 3-demethoxyubiquinol 3-hydroxylase: SerAS13_1193.
9. 3-Demethylubiquinol <=> Ubiquinol. S-Adenosyl-L-methionine + 3-Demethylubiquinol <=> S-Adenosyl-L-homocysteine + Ubiquinol (R12657, EC 2.1.1.64). Catalysed by 2-polyprenyl-6-hydroxyphenyl methylase / 3-demethylubiquinone-9 3-methyltransferase: SerAS13_3468.

## C5 isoprenoid biosynthesis, non-mevalonate pathway (module M00096, complete in this genome)
1. D-Glyceraldehyde 3-phosphate + Pyruvate <=> 1-Deoxy-D-xylulose 5-phosphate. Pyruvate + D-Glyceraldehyde 3-phosphate <=> 1-Deoxy-D-xylulose 5-phosphate + CO2 (R05636, EC 2.2.1.7). Catalysed by 1-deoxy-D-xylulose-5-phosphate synthase: SerAS13_0991, SerAS13_2202.
2. 1-Deoxy-D-xylulose 5-phosphate <=> 2-C-Methyl-D-erythritol 4-phosphate. 2-C-Methyl-D-erythritol 4-phosphate + NADP+ <=> 1-Deoxy-D-xylulose 5-phosphate + NADPH + H+ (R05688, EC 1.1.1.267). Catalysed by 1-deoxy-D-xylulose-5-phosphate reductoisomerase: SerAS13_3976.
3. 2-C-Methyl-D-erythritol 4-phosphate <=> 4-(Cytidine 5'-diphospho)-2-C-methyl-D-erythritol. 2-C-Methyl-D-erythritol 4-phosphate + CTP <=> 4-(Cytidine 5'-diphospho)-2-C-methyl-D-erythritol + Diphosphate (R05633, EC 2.7.7.60). Catalysed by 2-C-methyl-D-erythritol 4-phosphate cytidylyltransferase: SerAS13_0750.
4. 4-(Cytidine 5'-diphospho)-2-C-methyl-D-erythritol <=> 2-Phospho-4-(cytidine 5'-diphospho)-2-C-methyl-D-erythritol. 4-(Cytidine 5'-diphospho)-2-C-methyl-D-erythritol + ATP <=> 2-Phospho-4-(cytidine 5'-diphospho)-2-C-methyl-D-erythritol + ADP (R05634, EC 2.7.1.148). Catalysed by 4-diphosphocytidyl-2-C-methyl-D-erythritol kinase: SerAS13_1939.
5. 2-Phospho-4-(cytidine 5'-diphospho)-2-C-methyl-D-erythritol <=> 2-C-Methyl-D-erythritol 2,4-cyclodiphosphate. 2-Phospho-4-(cytidine 5'-diphospho)-2-C-methyl-D-erythritol <=> 2-C-Methyl-D-erythritol 2,4-cyclodiphosphate + CMP (R05637, EC 4.6.1.12). Catalysed by 2-C-methyl-D-erythritol 2,4-cyclodiphosphate synthase: SerAS13_0751.
6. 2-C-Methyl-D-erythritol 2,4-cyclodiphosphate <=> 1-Hydroxy-2-methyl-2-butenyl 4-diphosphate. 2-C-Methyl-D-erythritol 2,4-cyclodiphosphate + 2 Reduced ferredoxin <=> 1-Hydroxy-2-methyl-2-butenyl 4-diphosphate + H2O + 2 Oxidized ferredoxin (R08689, EC 1.17.7.1). Catalysed by (E)-4-hydroxy-3-methylbut-2-enyl-diphosphate synthase: SerAS13_3814. Alternatively: 1-Hydroxy-2-methyl-2-butenyl 4-diphosphate + H2O + Oxidized flavodoxin <=> 2-C-Methyl-D-erythritol 2,4-cyclodiphosphate + Reduced flavodoxin (R10859, EC 1.17.7.3). Catalysed by (E)-4-hydroxy-3-methylbut-2-enyl-diphosphate synthase: SerAS13_3814.
7. 1-Hydroxy-2-methyl-2-butenyl 4-diphosphate <=> Isopentenyl diphosphate. 1-Hydroxy-2-methyl-2-butenyl 4-diphosphate + 2 Reduced ferredoxin + 2 H+ <=> Isopentenyl diphosphate + 2 Oxidized ferredoxin + H2O (R05884, EC 1.17.7.4). Catalysed by 4-hydroxy-3-methylbut-2-en-1-yl diphosphate reductase: SerAS13_0641.
8. Isopentenyl diphosphate <=> Dimethylallyl diphosphate (R01123, EC 5.3.3.2). Catalysed by isopentenyl-diphosphate Delta-isomerase: SerAS13_2143, SerAS13_2203.

## Siroheme biosynthesis, glutamyl-tRNA => siroheme (module M00846, complete in this genome)
1. L-Glutamyl-tRNA(Glu) <=> (S)-4-Amino-5-oxopentanoate. Reaction R04109 (SerAS13_1942), as in step 2 of module M00121.
2. (S)-4-Amino-5-oxopentanoate <=> 5-Aminolevulinate. Reaction R02272 (SerAS13_0716), as in step 3 of module M00121.
3. 5-Aminolevulinate <=> Porphobilinogen. Reaction R00036 (SerAS13_0210), as in step 4 of module M00121.
4. Porphobilinogen <=> Hydroxymethylbilane. Reaction R00084 (SerAS13_0138), as in step 5 of module M00121.
5. Hydroxymethylbilane <=> Uroporphyrinogen III. Reaction R03165 (SerAS13_0137), as in step 6 of module M00121.
6. Uroporphyrinogen III <=> Precorrin 2. 2 S-Adenosyl-L-methionine + Uroporphyrinogen III <=> 2 S-Adenosyl-L-homocysteine + Precorrin 2 (R03194, EC 2.1.1.107). Catalysed by uroporphyrin-III C-methyltransferase / precorrin-2 dehydrogenase / sirohydrochlorin ferrochelatase: SerAS13_0744, SerAS13_4691; uroporphyrin-III C-methyltransferase: SerAS13_2989; uroporphyrin-III C-methyltransferase: SerAS13_0136.
7. Precorrin 2 <=> Sirohydrochlorin. Precorrin 2 + NAD+ <=> Sirohydrochlorin + NADH + H+ (R03947, EC 1.3.1.76). Catalysed by uroporphyrin-III C-methyltransferase / precorrin-2 dehydrogenase / sirohydrochlorin ferrochelatase: SerAS13_0744, SerAS13_4691.
8. Sirohydrochlorin <=> Siroheme. Siroheme + 2 H+ <=> Fe2+ + Sirohydrochlorin (R02864, EC 4.99.1.4). Catalysed by uroporphyrin-III C-methyltransferase / precorrin-2 dehydrogenase / sirohydrochlorin ferrochelatase: SerAS13_0744, SerAS13_4691.

## Ubiquinone biosynthesis, O2-independent, prokaryotes, chorismate (+ polyprenyl-PP) => ubiquinol (module M00989, complete in this genome)
1. Chorismate <=> 4-Hydroxybenzoate. Reaction R01302 (SerAS13_4569), as in step 1 of module M00117.
2. 4-Hydroxybenzoate + all-trans-Polyprenyl diphosphate <=> 4-Hydroxy-3-polyprenylbenzoate. Reaction R05000 (SerAS13_4568), as in step 2 of module M00117.
3. 4-Hydroxy-3-polyprenylbenzoate <=> 2-Polyprenylphenol. Reaction R04985 (SerAS13_0213, SerAS13_3527), as in step 3 of module M00117.
4. 2-Polyprenylphenol <=> 2-Polyprenyl-6-hydroxyphenol. 2-Polyprenylphenol + Prephenate + Acceptor <=> 2-Polyprenyl-6-hydroxyphenol + Phenylpyruvate + CO2 + Reduced acceptor (R13439, EC 1.97.1.15). Catalysed by 2-(all-trans-polyprenyl)phenol 6-hydroxylase (prephenate) UbiU: SerAS13_0448; 2-(all-trans-polyprenyl)phenol 6-hydroxylase (prephenate) UbiV: SerAS13_0447.
5. 2-Polyprenyl-6-hydroxyphenol <=> 2-Polyprenyl-6-methoxyphenol. Reaction R08769 (SerAS13_3468), as in step 5 of module M00117.
6. 2-Polyprenyl-6-methoxyphenol <=> 2-Methoxy-6-all-trans-polyprenyl-1,4-benzoquinol. 2-Polyprenyl-6-methoxyphenol + Prephenate + Acceptor <=> 2-Methoxy-6-all-trans-polyprenyl-1,4-benzoquinol + Phenylpyruvate + CO2 + Reduced acceptor (R13440, EC 1.97.1.15). Catalysed by 2-(all-trans-polyprenyl)phenol 6-hydroxylase (prephenate) UbiU: SerAS13_0448; 2-(all-trans-polyprenyl)phenol 6-hydroxylase (prephenate) UbiV: SerAS13_0447.
7. 2-Methoxy-6-all-trans-polyprenyl-1,4-benzoquinol <=> 5-Methoxy-2-methyl-3-(all-trans-polyprenyl)benzene-1,4-diol. Reaction R09737 (SerAS13_0203), as in step 7 of module M00117.
8. 5-Methoxy-2-methyl-3-(all-trans-polyprenyl)benzene-1,4-diol <=> 3-Demethylubiquinol. 5-Methoxy-2-methyl-3-(all-trans-polyprenyl)benzene-1,4-diol + Prephenate + Acceptor <=> 3-Demethylubiquinol + Phenylpyruvate + CO2 + Reduced acceptor (R13441, EC 1.97.1.15). Catalysed by 2-(all-trans-polyprenyl)phenol 6-hydroxylase (prephenate) UbiU: SerAS13_0448; 2-(all-trans-polyprenyl)phenol 6-hydroxylase (prephenate) UbiV: SerAS13_0447.
9. 3-Demethylubiquinol <=> Ubiquinol. Reaction R12657 (SerAS13_3468), as in step 9 of module M00117.

## Shikimate pathway, phosphoenolpyruvate + erythrose-4P => chorismate (module M00022, complete in this genome)
1. Phosphoenolpyruvate + D-Erythrose 4-phosphate <=> 2-Dehydro-3-deoxy-D-arabino-heptonate 7-phosphate. Phosphoenolpyruvate + D-Erythrose 4-phosphate + H2O <=> 2-Dehydro-3-deoxy-D-arabino-heptonate 7-phosphate + Orthophosphate (R01826, EC 2.5.1.54). Catalysed by 3-deoxy-7-phosphoheptulonate synthase: SerAS13_0803, SerAS13_1260, SerAS13_2115.
2. 2-Dehydro-3-deoxy-D-arabino-heptonate 7-phosphate <=> 3-Dehydroquinate. 2-Dehydro-3-deoxy-D-arabino-heptonate 7-phosphate <=> 3-Dehydroquinate + Orthophosphate (R03083, EC 4.2.3.4). Catalysed by 3-dehydroquinate synthase: SerAS13_4697.
3. 3-Dehydroquinate <=> 3-Dehydroshikimate. 3-Dehydroquinate <=> 3-Dehydroshikimate + H2O (R03084, EC 4.2.1.10). Catalysed by 3-dehydroquinate dehydratase II: SerAS13_4521.
4. 3-Dehydroshikimate <=> Shikimate. Shikimate + NADP+ <=> 3-Dehydroshikimate + NADPH + H+ (R02413, EC 1.1.1.25). Catalysed by shikimate dehydrogenase: SerAS13_4353, SerAS13_4604.
5. Shikimate <=> Shikimate 3-phosphate. ATP + Shikimate <=> ADP + Shikimate 3-phosphate (R02412, EC 2.7.1.71). Catalysed by shikimate kinase: SerAS13_0942, SerAS13_4698.
6. Shikimate 3-phosphate <=> 5-O-(1-Carboxyvinyl)-3-phosphoshikimate. Phosphoenolpyruvate + Shikimate 3-phosphate <=> Orthophosphate + 5-O-(1-Carboxyvinyl)-3-phosphoshikimate (R03460, EC 2.5.1.19). Catalysed by 3-phosphoshikimate 1-carboxyvinyltransferase: SerAS13_1679.
7. 5-O-(1-Carboxyvinyl)-3-phosphoshikimate <=> Chorismate. 5-O-(1-Carboxyvinyl)-3-phosphoshikimate <=> Chorismate + Orthophosphate (R01714, EC 4.2.3.5). Catalysed by chorismate synthase: SerAS13_3567.

## Tryptophan biosynthesis, chorismate => tryptophan (module M00023, complete in this genome)
1. Chorismate <=> Anthranilate. Chorismate + Ammonia <=> Anthranilate + Pyruvate + H2O (R00985, EC 4.1.3.27). Catalysed by anthranilate synthase component I: SerAS13_2663; anthranilate synthase component II: SerAS13_2664. Alternatively: Chorismate + L-Glutamine <=> Anthranilate + Pyruvate + L-Glutamate (R00986, EC 4.1.3.27). Catalysed by anthranilate synthase component I: SerAS13_2663; anthranilate synthase component II: SerAS13_2664.
2. Anthranilate <=> N-(5-Phospho-D-ribosyl)anthranilate. N-(5-Phospho-D-ribosyl)anthranilate + Diphosphate <=> Anthranilate + 5-Phospho-alpha-D-ribose 1-diphosphate (R01073, EC 2.4.2.18). Catalysed by anthranilate phosphoribosyltransferase: SerAS13_2665.
3. N-(5-Phospho-D-ribosyl)anthranilate <=> 1-(2-Carboxyphenylamino)-1-deoxy-D-ribulose 5-phosphate (R03509, EC 5.3.1.24). Catalysed by indole-3-glycerol phosphate synthase / phosphoribosylanthranilate isomerase: SerAS13_2666.
4. 1-(2-Carboxyphenylamino)-1-deoxy-D-ribulose 5-phosphate <=> Indoleglycerol phosphate. 1-(2-Carboxyphenylamino)-1-deoxy-D-ribulose 5-phosphate <=> Indoleglycerol phosphate + CO2 + H2O (R03508, EC 4.1.1.48). Catalysed by indole-3-glycerol phosphate synthase / phosphoribosylanthranilate isomerase: SerAS13_2666.
5. Indoleglycerol phosphate <=> L-Tryptophan. L-Serine + Indoleglycerol phosphate <=> L-Tryptophan + D-Glyceraldehyde 3-phosphate + H2O (R02722, EC 4.2.1.20). Catalysed by tryptophan synthase alpha chain: SerAS13_2668; tryptophan synthase beta chain: SerAS13_2667.

## Glyoxylate cycle (module M00012, complete in this genome)
1. Acetyl-CoA + Oxaloacetate <=> Citrate. Citrate + CoA <=> Acetyl-CoA + H2O + Oxaloacetate (R00351, EC 2.3.3.1, 2.3.3.5). Catalysed by citrate synthase: SerAS13_1234; 2-methylcitrate synthase: SerAS13_4250.
2. Citrate <=> cis-Aconitate. Citrate <=> cis-Aconitate + H2O (R01325, EC 4.2.1.3). Catalysed by aconitate hydratase: SerAS13_2651; aconitate hydratase 2 / 2-methylisocitrate dehydratase: SerAS13_4212.
3. cis-Aconitate <=> Isocitrate. Isocitrate <=> cis-Aconitate + H2O (R01900, EC 4.2.1.3). Catalysed by aconitate hydratase: SerAS13_2651; aconitate hydratase 2 / 2-methylisocitrate dehydratase: SerAS13_4212.
4. Isocitrate <=> Glyoxylate. Isocitrate <=> Succinate + Glyoxylate (R00479, EC 4.1.3.1). Catalysed by isocitrate/methylisocitrate lyase: SerAS13_4600.
5. Acetyl-CoA + Glyoxylate <=> (S)-Malate. (S)-Malate + CoA <=> Acetyl-CoA + H2O + Glyoxylate (R00472, EC 2.3.3.9). Catalysed by malate synthase: SerAS13_4601.
6. (S)-Malate <=> Oxaloacetate. (S)-Malate + NAD+ <=> Oxaloacetate + NADH + H+ (R00342, EC 1.1.1.37). Catalysed by malate dehydrogenase: SerAS13_0409.

## Threonine biosynthesis, aspartate => homoserine => threonine (module M00018, complete in this genome)
1. L-Aspartate <=> 4-Phospho-L-aspartate. ATP + L-Aspartate <=> ADP + 4-Phospho-L-aspartate (R00480, EC 2.7.2.4). Catalysed by aspartate kinase: SerAS13_4582; bifunctional aspartokinase / homoserine dehydrogenase 1: SerAS13_0623; bifunctional aspartokinase / homoserine dehydrogenase 2: SerAS13_4882.
2. 4-Phospho-L-aspartate <=> L-Aspartate 4-semialdehyde. L-Aspartate 4-semialdehyde + Orthophosphate + NADP+ <=> 4-Phospho-L-aspartate + NADPH + H+ (R02291, EC 1.2.1.11). Catalysed by aspartate-semialdehyde dehydrogenase: SerAS13_4741.
3. L-Aspartate 4-semialdehyde <=> L-Homoserine. L-Homoserine + NAD+ <=> L-Aspartate 4-semialdehyde + NADH + H+ (R01773, EC 1.1.1.3). Catalysed by bifunctional aspartokinase / homoserine dehydrogenase 1: SerAS13_0623; bifunctional aspartokinase / homoserine dehydrogenase 2: SerAS13_4882. Alternatively: L-Homoserine + NADP+ <=> L-Aspartate 4-semialdehyde + NADPH + H+ (R01775, EC 1.1.1.3). Catalysed by bifunctional aspartokinase / homoserine dehydrogenase 1: SerAS13_0623; bifunctional aspartokinase / homoserine dehydrogenase 2: SerAS13_4882.
4. L-Homoserine <=> O-Phospho-L-homoserine. ATP + L-Homoserine <=> ADP + O-Phospho-L-homoserine (R01771, EC 2.7.1.39). Catalysed by homoserine kinase: SerAS13_0624.
5. O-Phospho-L-homoserine <=> L-Threonine. O-Phospho-L-homoserine + H2O <=> L-Threonine + Orthophosphate (R01466, EC 4.2.3.1). Catalysed by threonine synthase: SerAS13_0625.

## Pantothenate biosynthesis, valine/L-aspartate => pantothenate (module M00119, complete in this genome)
1. L-Valine <=> 3-Methyl-2-oxobutanoic acid. Reaction R01214 (SerAS13_4298, SerAS13_4852), as in step 5 of module M00019.
2. 3-Methyl-2-oxobutanoic acid <=> 2-Dehydropantoate. 5,10-Methylenetetrahydrofolate + 3-Methyl-2-oxobutanoic acid + H2O <=> Tetrahydrofolate + 2-Dehydropantoate (R01226, EC 2.1.2.11). Catalysed by 3-methyl-2-oxobutanoate hydroxymethyltransferase: SerAS13_4199.
3. 2-Dehydropantoate <=> (R)-Pantoate. (R)-Pantoate + NADP+ <=> 2-Dehydropantoate + NADPH + H+ (R02472, EC 1.1.1.169). Catalysed by 2-dehydropantoate 2-reductase: SerAS13_0996, SerAS13_3243.
